Generated by homology with MetaCyc database (JunGeng/Microbiota-D3): pyridoxal 5'-phosphate biosynthesis I
Organism: Akkermansia muciniphila
3 reactions and 3 genes.

reaction | equation | compartment | EC | gene rule | PMID
1-deoxy-D-xylulose-5-phosphate synthase;1-deoxy-D-xylulose 5-phosphate synthase;1-deoxyxylulose-5-phosphate synthase | D-glyceraldehyde 3-phosphate + H+ + pyruvate -> CO2 + 1-deoxy-D-xylulose 5-phosphate | system | 2.2.1.7 | WP_012419372.1 | -
pyridoxine 5'-phosphate synthase | 3-amino-1-hydroxyacetone 1-phosphate + 1-deoxy-D-xylulose 5-phosphate -> H+ + pyridoxine 5'-phosphate + phosphate + 2 H2O | system | 2.6.99.2 | WP_012420247.1 | -
pyridoxine 5'-phosphate oxidase II;pyridoxine-5'-phosphate oxidase | oxygen + pyridoxine 5'-phosphate -> hydrogen peroxide + pyridoxal 5'-phosphate | system | 1.4.3.5 | pdxH [WP_012420302.1] | -